AGORA2 Escherichia coli DEC8E: Glutamate metabolism
Organism: Escherichia coli DEC8E
13 reactions and 20 genes.

1. D-Glutamate hydro-lyase (cyclizing)
   D-Glutamate <=> 5-Oxo-D-proline + H2O  (cytosol)
   Genes: BE87_RS23850

2. glutamate racemase, EC 5.1.1.3
   D-Glutamate <=> L-glutamate  (cytosol)
   Genes: 868174.3.4999.peg

3. 4-aminobutyrate transaminase, EC 2.6.1.19
   4-Aminobutanoate + 2-Oxoglutarate <=> L-glutamate + Succinic semialdehyde  (cytosol)
   Genes: BE87_RS15905 or BE87_RS08530

4. L-Alanine Transaminase, EC 2.6.1.2
   2-Oxoglutarate + L-alanine <=> L-glutamate + Pyruvate  (cytosol)
   Genes: 868174.3.3250.peg

5. ATP:L-glutamate 1-phosphotransferase
   ATP + L-glutamate + H+ <=> ADP + L-Glutamyl 1-phosphate  (cytosol)
   Genes: WP_000111269.1 or BE87_RS07210

6. Glutamine Synthetase, EC 6.3.1.2
   ATP + L-glutamate + Ammonium => ADP + L-glutamine + H+ + phosphate  (cytosol)
   Genes: 868174.3.4886_18.peg

7. glutaminase, EC 1.4.1.13, 1.4.7.1, 3.5.1.2, 3.5.1.38, 4.3.3.6, 6.3.4.2, 6.3.5.2, 6.3.5.4, 6.3.5.5
   L-glutamine + H2O => L-glutamate + Ammonium  (cytosol)
   Genes: 868174.3.2098.peg or 868174.3.776.peg

8. Glutamate Decarboxylase, EC 4.1.1.15
   L-glutamate + H+ => 4-Aminobutanoate + CO2  (cytosol)
   Genes: BE87_RS15170 or (WP_000978621.1 or WP_001344776.1)

9. glutamate dehydrogenase (NADP), EC 1.4.1.4
   L-glutamate + H2O + NADP+ <=> 2-Oxoglutarate + H+ + NADPH + Ammonium  (cytosol)
   Genes: 868174.3.2480_8.peg

10. L-Glutamate:NADP+ oxidoreductase (transaminating), EC 1.4.1.13
   2 L-glutamate + NADP+ <=> 2-Oxoglutarate + L-glutamine + H+ + NADPH  (cytosol)
   Genes: BE87_RS05460 and (BE87_RS05455 or BE87_RS08670)

11. glutamate synthase (NADH2), EC 1.4.1.13
   2-Oxoglutarate + L-glutamine + H+ + NADH => 2 L-glutamate + NAD+  (cytosol)
   Genes: 868174.3.4292_1.peg or 868174.3.4293_2.peg

12. 1-pyrroline-5-carboxylate dehydrogenase, EC 1.5.1.12
   1-Pyrroline-5-carboxylate + 2 H2O + NAD+ => L-glutamate + H+ + NADH  (cytosol)
   Genes: BE87_RS17940

13. 1-pyrroline-5-carboxylate dehydrogenase, EC 1.5.1.12
   L-Glutamate 5-semialdehyde + H2O + NAD+ => L-glutamate + 2 H+ + NADH  (cytosol)
   Genes: BE87_RS17940